Pathway: Fructose and mannose metabolism - Wolbachia endosymbiont of Folsomia candida
KEGG pathway weo00051
Organism: Wolbachia endosymbiont of Folsomia candida (Prokaryotes > Bacteria > Alphaproteobacteria > Wolbachia)
Genes are placed on KEGG's reference pathway by orthology. The organism may not use every step.
Class: Metabolism > Carbohydrate metabolism

## Reactions
- D-Mannose 6-phosphate <=> D-Mannose 1-phosphate (R01818, EC 5.4.2.8). Catalysed by phosphomannomutase: ASM33_08130.
- D-Fructose 1,6-bisphosphate => D-Fructose 6-phosphate. D-Fructose 1,6-bisphosphate + H2O <=> D-Fructose 6-phosphate + Orthophosphate (R00762, EC 3.1.3.11). Catalysed by fructose-1,6-bisphosphatase II: glpX (ASM33_06275).
- D-Fructose 1,6-bisphosphate <=> D-Glyceraldehyde 3-phosphate. D-Fructose 1,6-bisphosphate <=> Glycerone phosphate + D-Glyceraldehyde 3-phosphate (R01068, EC 4.1.2.13). Catalysed by fructose-bisphosphate aldolase, class I: ASM33_05980.
- D-Glyceraldehyde 3-phosphate <=> Glycerone phosphate (R01015, EC 5.3.1.1). Catalysed by triosephosphate isomerase (TIM): tpiA (ASM33_07880).
- D-Fructose 1-phosphate <=> Glycerone phosphate + D-Glyceraldehyde (R02568, EC 4.1.2.13). Catalysed by fructose-bisphosphate aldolase, class I: ASM33_05980.
